Propanoate metabolism in an organism or community that the file does not name
Subsystem of SRR9219941.asm1 (Gibbons-Lab/2021_microbiome_course_data), a genome-scale metabolic model of an organism or community that the file does not name. It holds 5 reactions and 4 genes.
The model file names no subsystems; reactions are grouped by the subsystem or pathway that their identifiers have in BiGG, VMH, KEGG or MetaCyc, so a group may be only a fragment of its pathway.

- ATP + Coenzyme A + Propionate (n-C3:0) => AMP + Propanoyl-CoA + Diphosphate in the cytosol. Acetyl-CoA synthase (propionate) (EC 6.2.1.17), encoded by k141_172_104 or k141_223_54 or k141_89_153.
- Coenzyme A + Propionyladenylate <=> AMP + Propanoyl-CoA in the cytosol. PACPT_1, encoded by k141_223_54.
- ATP + Bicarbonate + Propanoyl-CoA => ADP + H+ + (S)-Methylmalonyl-CoA + Phosphate in the cytosol. Propionyl-CoA carboxylase (EC 6.4.1.3), encoded by k141_185_60.
- ATP + Propionate (n-C3:0) <=> Propionyladenylate + Diphosphate in the cytosol. APAT_1, encoded by k141_223_54.
- Coenzyme A + (S)-Methylmalonate semialdehyde + Nicotinamide adenine dinucleotide => CO2 + Nicotinamide adenine dinucleotide - reduced + Propanoyl-CoA in the cytosol. (S)-Methylmalonate semialdehyde:NAD+ oxidoreductase (CoA-propanoylating) (EC 1.2.1.27), no gene assigned.